One subsystem of BPE_RA5 (Devlin-Moyer/macaw), a genome-scale metabolic model of an organism or community that the file does not name: 8 reactions and 11 genes.

1. D-mannose 6-phosphate 1,6-phosphomutase, EC 5.4.2.8
   D-Mannose 6-phosphate ⇌ D-Mannose 1-phosphate  (system)
   Genes: BP3141 or BP1970

2. L-Fuculose-1-phosphate lactaldehyde-lyase, EC 4.1.2.17
   L-Fuculose 1-phosphate ⇌ Glycerone phosphate + (S)-Lactaldehyde  (system)
   Genes: BP2662

3. D-fructose 1-phosphate D-glyceraldehyde-3-phosphate-lyase, EC 4.1.2.13
   D-Fructose 1-phosphate ⇌ Glycerone phosphate + D-Glyceraldehyde  (system)
   Genes: BP1519

4. protein-N(pi)-phosphohistidine:D-fructose 1-phosphotransferase, EC 2.7.1.202
   D-Fructose + Protein N(pi)-phospho-L-histidine ⇌ Protein histidine + D-Fructose 1-phosphate  (system)
   Genes: BP1502 or BP0694

5. GDP-6-deoxy-D-mannose:NAD+ 4-oxidoreductase, EC 1.1.1.187, 1.1.1.281
   NAD+ + GDP-6-deoxy-D-mannose ⇌ NADH + H+ + GDP-4-dehydro-6-deoxy-D-mannose  (system)
   Genes: BP0109 or BP0665

6. GDP-6-deoxy-D-mannose:NADP+ 4-oxidoreductase, EC 1.1.1.187, 1.1.1.281
   NADP+ + GDP-6-deoxy-D-mannose ⇌ NADPH + H+ + GDP-4-dehydro-6-deoxy-D-mannose  (system)
   Genes: BP0109 or BP0665

7. R10690, EC 1.1.1.-
   NAD+ + 2-Dehydro-3-deoxy-L-fuconate ⇌ NADH + H+ + 2,4-Diketo-3-deoxy-L-fuconate  (system)
   Genes: BP0229 or BP1923

8. L-2,4-diketo-3-deoxyrhamnoate hydrolase, EC 3.7.1.-
   H2O + 2,4-Diketo-3-deoxy-L-fuconate ⇌ Pyruvate + (S)-Lactate  (system)
   Genes: BP1670

Genes: BP3141, BP1970, BP2662, BP1519, BP1502, BP0694, BP0109, BP0665, BP0229, BP1923, BP1670

Subsystem: Fructose and mannose metabolism